Organism: Bos taurus
Category: Metabolic
Propagated by homology from PW021819

## Description
A triglyceride (TG, triacylglycerol, TAG, or triacylglyceride) is an ester derived from glycerol and three fatty acids. Triglycerides are the main constituents of body fat in humans and other animals, as well as vegetable fat. They are also present in the blood to enable the bidirectional transference of adipose fat and blood glucose from the liver, and are a major component of human skin oils (Wikipedia). De novo biosynthesis of triglycerides is also known as the phosphatidic acid pathway, and it is mainly associated with the liver and adipose tissue. All membrane-localized enzymes are coloured dark green in the image. First, dihydroxyacetone phosphate (or glycerone phosphate) from glycolysis is used by the cytosolic enzyme glycerol-3-phosphate dehydrogenase [NAD(+)] to synthesize sn-glycerol 3-phosphate. Second, the mitochondrial outer membrane enzyme glycerol-3-phosphate acyltransferase esterifies an acyl-group to the sn-1 position of sn-glycerol 3-phosphate to form 1-acyl-sn-glycerol 3-phosphate (lysophosphatidic acid or LPA). The next three steps are localized to the endoplasmic reticulum membrane. The enzyme 1-acyl-sn-glycerol-3-phosphate acyltransferase converts LPA into phosphatidic acid (1,2-diacyl-sn-glycerol 3-phosphate) by esterifying an acyl-group to the sn-2 position of the glycerol backbone. Next, magnesium-dependent phosphatidate phosphatase catalyzes the conversion of phosphatidic acid into diacylglycerol. Last, the enzyme diacylglycerol O-acyltransferase synthesizes triacylglycerol from diacylglycerol and a fatty acyl-CoA.

## Proteins
Glycerol-3-phosphate dehydrogenase [NAD(+)], cytoplasmic (GPD1, Q5EA88); Dihydroxyacetone phosphate acyltransferase (GNPAT, A4IF87); Lipin 1 (LPIN1, E1BPE8); Diacylglycerol O-acyltransferase 1 (DGAT1, Q8MK44); 1-acyl-sn-glycerol-3-phosphate acyltransferase alpha (AGPAT1, Q95JH2)

## Metabolites
Coenzyme A; DG(14:1(9Z)/18:2(9Z,12Z)/0:0); Dihydroxyacetone phosphate; Glycerol 3-phosphate; Hydrogen Ion; LPA(14:1(9Z)/0:0); Linoleoyl-CoA; Meadoyl-CoA; Myristoleoyl-CoA; NAD; NADH; PA(14:1(9Z)/18:2(9Z,12Z)); Phosphate; TG(14:1(9Z)/18:2(9Z,12Z)/20:3(5Z,8Z,11Z)); Water

## Reactions and transport
1. NADH + Dihydroxyacetone phosphate + Hydrogen Ion => NAD + Glycerol 3-phosphate; enzyme: Glycerol-3-phosphate dehydrogenase [NAD(+)], cytoplasmic (GPD1)
2. Myristoleoyl-CoA + Glycerol 3-phosphate => Coenzyme A + LPA(14:1(9Z)/0:0); enzyme: Dihydroxyacetone phosphate acyltransferase (GNPAT)
3. Transport: LPA(14:1(9Z)/0:0) [Mitochondrial Outer Membrane] => LPA(14:1(9Z)/0:0) [Endoplasmic Reticulum Membrane]
4. Linoleoyl-CoA + LPA(14:1(9Z)/0:0) => Coenzyme A + PA(14:1(9Z)/18:2(9Z,12Z)); enzyme: 1-acyl-sn-glycerol-3-phosphate acyltransferase alpha (AGPAT1)
5. Water + PA(14:1(9Z)/18:2(9Z,12Z)) => DG(14:1(9Z)/18:2(9Z,12Z)/0:0) + Phosphate; enzyme: Lipin 1 (LPIN1)
6. DG(14:1(9Z)/18:2(9Z,12Z)/0:0) + Meadoyl-CoA => Coenzyme A + TG(14:1(9Z)/18:2(9Z,12Z)/20:3(5Z,8Z,11Z)); enzyme: Diacylglycerol O-acyltransferase 1 (DGAT1)

## Linked pathways
Glycolysis via Dihydroxyacetone phosphate

## References
PMID 8944226

Pathway: De Novo Triacylglycerol Biosynthesis TG(14:1(9Z)/18:2(9Z,12Z)/20:3(5Z,8Z,11Z)) (SMP0073269, PW074285)